Cardiolipin Biosynthesis CL(12:0/14:0/16:0/24:1(11Z)) (SMP0005407, PW006205)

Organism: Saccharomyces cerevisiae
Category: Metabolite Pathway / Metabolic

Description
The biosynthesis of cardiolipin (CL) begins in the endoplasmic reticulum. Glycerone phosphate interacts with an NADPH resulting in the release of NADP and glycerol 3-phosphate. Glycerol 3-phosphate reacts with glycerol-3-phosphate O-acyltransferase resulting in the release of 1-acyl-sn-glycerol 3-phosphate (lysophosphatidic acid or LysoPA). The resulting compound reacts with an acyl-CoA via lysophosphatidate acyltransferase, resulting in the release of a phosphatidic acid (PA or 1,2-diacyl-sn-glycerol 3-phosphate). Phosphatidic acid is transported to the mitochondrial outer membrane. Once in, it gets transported into the mitochondrial inner membrane. The phosphatidic acid reacts with cytidine triphosphate through a phosphatidate cytidyltransferase resulting in the release of a CDP-diacylglycerol (CDP-DG). The resulting compound reacts with a glycerol 3-phosphate through a CDP-diacylglycerol-glycerol-3-phosphate 3-phosphatidyltransferase resulting in the release of cytidine monophosphate and phosphatidylglycerophosphate (PGP). PGP reacts with phosphatidylglycerophosphatase GEP4 resulting in the release of phosphatidylglycerol (PG). PG reacts with a CDP-DG through a cardiolipin synthase resulting in the release of CL and cytidine monophosphate. Cardiolipin remodelling begins with the removal of an acyl chain to form 1-monolysocardiolipin (1-MLCL) via the lipase Cld1p. This is followed by the enzyme Taz1p transferring an acyl chain from a phospholipid (e.g. phosphatidylcholine) to reform cardiolipin.

Reactions and transport
1. Hydrogen Ion + Glycerone phosphate + NADPH => NADP + Glycerol 3-phosphate
2. (2E)-Hexadecenoyl-CoA + Glycerol 3-phosphate => Coenzyme A + 1-palmitoylglycerol 3-phosphate; catalyst: Glycerol-3-phosphate O-acyltransferase (GPT2, SCT1)
3. Palmityl-CoA + 1-palmitoylglycerol 3-phosphate => Coenzyme A + PA(12:0/14:0); catalyst: oleoyl-CoA: lysophosphatidate acyltransferase (LOA1, ALE1, TGL4, SLC1, TGL5)
4. Transport: PA(12:0/14:0) [Mitochondrial Outer Membrane] => PA(12:0/14:0) [Inner Membrane]; transporter: Ups1/Mdm35p heterodimer (UPS1, MDM35)
5. Transport: PA(12:0/14:0) [Endoplasmic Reticulum] => PA(12:0/14:0) [Mitochondrial Outer Membrane]; transporter: ERMES COMPLEX (MMM1, MDM12, MDM10, MDM34)
6. Cytidine triphosphate + Hydrogen Ion + PA(12:0/14:0) => CDP-DG(12:0/14:0) + Pyrophosphate; catalyst: Phosphatidate cytidylyltransferase (CDS1, TAM41); EC 2.7.7.41
7. CDP-DG(12:0/14:0) + Glycerol 3-phosphate => Cytidine monophosphate + PGP(16:0/16:0) + Hydrogen Ion; catalyst: CDP-diacylglycerol--glycerol-3-phosphate 3-phosphatidyltransferase (PGS1); EC 2.7.8.5
8. Water + PGP(16:0/16:0) => PG(16:0/16:0) + Phosphate; catalyst: Phosphatidylglycerophosphatase GEP4, mitochondrial (GEP4); EC 3.1.3.27
9. PG(16:0/16:0) + CDP-DG(16:0/24:1(11Z)) => Cytidine monophosphate + Hydrogen Ion + CL(12:0/14:0/16:0/24:1(11Z)); catalyst: Cardiolipin synthase (CMP-forming) (CRD1); EC 2.7.8.41
10. CL(12:0/14:0/16:0/24:1(11Z)) => CL(12:0/14:0/16:0/24:1(11Z)) (the change is not specified)
11. CL(12:0/14:0/16:0/24:1(11Z)) => 1-MLCL(0:0/12:0/14:0/16:0); catalyst: lipase Cldp1 (CENPK1137D_3078)
12. 1-MLCL(0:0/12:0/14:0/16:0) => 2-MLCL(12:0/14:0/16:0/0:0)
13. 2-MLCL(12:0/14:0/16:0/0:0) => 2-MLCL(12:0/14:0/16:0/0:0) (the change is not specified)
14. 2-MLCL(12:0/14:0/16:0/0:0) => CL(12:0/14:0/16:0/24:1(11Z)); catalyst: transacylase Taz1p (CENPK1137D_1833)

Proteins
Glycerol-3-phosphate O-acyltransferase 2 (GPT2, P36148); Glycerol-3-phosphate O-acyltransferase 1 (SCT1, P32784); acyl-CoA:lyso-phospholipid acyltransferase (ALE1, Q08548); Probable 1-acyl-sn-glycerol-3-phosphate acyltransferase (SLC1, P33333); Lipase 4 (TGL4, P36165); Lysophosphatidic acid:oleoyl-CoA acyltransferase 1 (LOA1, Q06508); Lipase 5 (TGL5, Q12043); CDP-diacylglycerol--glycerol-3-phosphate 3-phosphatidyltransferase (PGS1, P25578); Phosphatidate cytidylyltransferase, mitochondrial (TAM41, P53230); Phosphatidylglycerophosphatase GEP4, mitochondrial (GEP4, P38812); Protein UPS1, mitochondrial (UPS1, Q05776); Mitochondrial distribution and morphology protein 34 (MDM34, P53083); Phosphatidate cytidylyltransferase (CDS1, P38221); Mitochondrial distribution and morphology protein 35 (MDM35, O60200); Maintenance of mitochondrial morphology protein 1 (MMM1, P41800); Mitochondrial distribution and morphology protein 10 (MDM10, P18409); Mitochondrial distribution and morphology protein 12 (MDM12, Q92328); Cardiolipin synthase (CMP-forming) (CRD1, Q07560); lipase Cldp1 (CENPK1137D_3078, N1P9W4); transacylase Taz1p (CENPK1137D_1833, N1NWI7)

Metabolites
(2E)-Hexadecenoyl-CoA; 1-MLCL(0:0/12:0/14:0/16:0); 1-palmitoylglycerol 3-phosphate; 2-MLCL(12:0/14:0/16:0/0:0); CDP-DG(12:0/14:0); CDP-DG(16:0/24:1(11Z)); CL(12:0/14:0/16:0/24:1(11Z)); Coenzyme A; Cytidine monophosphate; Cytidine triphosphate; Glycerol 3-phosphate; Glycerone phosphate; Hydrogen Ion; NADP; NADPH; PA(12:0/14:0); PG(16:0/16:0); PGP(16:0/16:0); Palmityl-CoA; Phosphate; Pyrophosphate; Water

References
PMID 8196651, PMID 7961476, PMID 15210723, PMID 7476212, PMID 8789261, PMID 9169874, PMID 11544256, PMID 8196765, PMID 24374639, PMID 7608137, PMID 1332308, PMID 8972579, PMID 8203164